Thiamine metabolism in Chlamydia trachomatis
Subsystem of 813.94 (emmamglass/Bacterial_Pathogens_GENRE_Database), a genome-scale metabolic model of Chlamydia trachomatis. It holds 4 reactions and 3 genes.
The model file names no subsystems; reactions are grouped by the subsystem or pathway that their identifiers have in BiGG, VMH, KEGG or MetaCyc, so a group may be only a fragment of its pathway.
The model names genes by KEGG entries, such as ctrd:SOTOND1_00349. These are probably homologs, not this organism's own genes.

1. 1-Deoxy-D-Xylulose-5-Phosphate Synthase, EC 2.2.1.7
   Pyruvate + H+ + Glyceraldehyde3-phosphate -> CO2 + 1-deoxy-D-xylulose5-phosphate  (cytosol)
   Genes: ctrd:SOTOND1_00349

2. glycine oxidase, EC 1.4.3.19
   Glycine -> Iminoglycine + 2 H+  (cytosol)
   Genes: req:REQ_39050

3. Thiamin Diphosphate Phosphohydrolase, EC 3.6.1.15
   H2O + TPP <-> Phosphate + H+ + Thiamine phosphate  (cytosol)
   Genes: psuu:Psuf_007680

4. Rxnqt-4191.D, EC 3.1.3.-, 3.1.3.100, 3.1.3.2
   Thiamine phosphate + H2O -> Thiamin + Phosphate + H+  (cytosol)
   Genes: psuu:Psuf_007680

Genes: ctrd:SOTOND1_00349, req:REQ_39050, psuu:Psuf_007680